The Consensus Genome-Scale Metabolic Model of Yeast (vttresearch/Comp2GPR): Alanine, aspartate and glutamate metabolism
Organism: Saccharomyces cerevisiae S288C
21 reactions and 30 genes.

1. 1-pyrroline-5-carboxylate dehydrogenase (r_0012), EC 1.2.1.88
   1-pyrroline-5-carboxylate + 2 H2O + NAD → H+ + L-glutamate + NADH  (mitochondrion)
   Genes: PUT2
   Evidence: PMID 387737
   Note: rxnDirection curated (PR #227)

2. aspartate transaminase (r_0217), EC 2.6.1.1
   L-glutamate + oxaloacetate → 2-oxoglutarate + L-aspartate  (mitochondrion)
   Genes: YER152C or HIS5 or AAT1 or AAT2
   Evidence: PMID 1482685
   Note: No significant mitochondrial flux Closed in the default model.

3. L-alanine transaminase (r_0674), EC 2.6.1.2
   2-oxoglutarate + L-alanine ⇌ L-glutamate + pyruvate  (mitochondrion)
   Genes: ALT2 or ALT1

4. alanine glyoxylate aminotransferase (r_0156), EC 2.6.1.44
   glyoxylate + L-alanine → L-glycine + pyruvate  (cytoplasm)
   Genes: AGX1 or ASN2 or ASN1

5. L-Alanine:2-oxoglutarate aminotransferase (r_4226), EC 2.6.1.2
   2-oxoglutarate + L-alanine ⇌ L-glutamate + pyruvate  (cytoplasm)
   Genes: ALT2 or ALT1
   Note: added after new annotation (PR #142)

6. aspartate transaminase (r_0216), EC 2.6.1.1
   2-oxoglutarate + L-aspartate ⇌ L-glutamate + oxaloacetate  (cytoplasm)
   Genes: YER152C or HIS5 or AAT1 or AAT2
   Evidence: PMID 1859361

7. glutamate decarboxylase (r_0469), EC 4.1.1.15
   H+ + L-glutamate → carbon dioxide + gamma-aminobutyrate  (cytoplasm)
   Genes: GAD1
   Evidence: PMID 11031268

8. 4-aminobutyrate transaminase (r_0068), EC 2.6.1.19
   2-oxoglutarate + gamma-aminobutyrate → L-glutamate + succinic semialdehyde  (cytoplasm)
   Genes: UGA1
   Evidence: PMID 10590462

9. glutamate dehydrogenase (NAD) (r_0470), EC 1.4.1.2
   H2O + L-glutamate + NAD → 2-oxoglutarate + ammonium + H+ + NADH  (cytoplasm)
   Genes: GDH1 or GDH2
   Evidence: PMID 14554197

10. glutamate dehydrogenase (NADP) (r_0471), EC 1.4.1.4
   2-oxoglutarate + ammonium + H+ + NADPH → H2O + L-glutamate + NADP(+)  (cytoplasm)
   Genes: GDH1 or GDH3

11. glutamine synthetase (r_0476), EC 6.3.1.2
   ammonium + ATP + L-glutamate → ADP + H+ + L-glutamine + phosphate  (cytoplasm)
   Genes: GLN1
   Evidence: PMID 9611819

12. asparagine synthase (glutamine-hydrolysing) (r_0211), EC 6.3.5.4
   ATP + H2O + L-aspartate + L-glutamine → AMP + diphosphate + H+ + L-asparagine + L-glutamate  (cytoplasm)
   Genes: YML096W
   Evidence: PMID 9881155

13. L-asparaginase (r_0679), EC 3.5.1.1
   H2O + L-asparagine → ammonium + L-aspartate  (cytoplasm)
   Genes: ASP1 or ASP3-1 or ASP3-2 or ASP3-3 or ASP3-4
   Evidence: PMID 8026756

14. glutamate synthase (NADH2) (r_0472), EC 1.4.1.14
   2-oxoglutarate + H+ + L-glutamine + NADH → 2 L-glutamate + NAD  (cytoplasm)
   Genes: GLT1
   Evidence: PMID 9657994

15. glutaminase (r_0475)
   H2O + L-glutamine → ammonium + L-glutamate  (cytoplasm)
   Genes: (SNO2 and SNZ1) or SNO3
   Evidence: PMID 3309138

16. glutamine-fructose-6-phosphate transaminase (r_0477), EC 2.6.1.16
   D-fructose 6-phosphate + L-glutamine → alpha-D-glucosamine 6-phosphate + L-glutamate  (cytoplasm)
   Genes: GFA1
   Evidence: PMID 2656689
   Note: alternative MetaNetX ID MNXR124393 (PR #220)

17. succinate-semialdehyde dehydrogenase (NADP) (r_1023), EC 1.2.1.16
   H2O + NADP(+) + succinic semialdehyde → 2 H+ + NADPH + succinate  (cytoplasm)
   Genes: UGA2
   Evidence: PMID 11031268

18. Monoamide of a dicarboxylic acid amidohydrolase (r_4336), EC 3.5.1.3
   H2O + 2-Oxoglutaramate ⇌ 2-oxoglutarate + ammonium  (cytoplasm)
   Genes: NIT3
   Note: added after new annotation (PR #142)

19. threo-3-hydroxy-L-aspartate ammonia-lyase (r_4206), EC 4.3.1.16
   Threo-3-hydroxy-L-aspartate ⇌ ammonium + oxaloacetate  (cytoplasm)
   Genes: SRY1
   Note: added after new annotation (PR #142)

20. aspartate transaminase (r_0218), EC 2.6.1.1
   2-oxoglutarate + L-aspartate ⇌ L-glutamate + oxaloacetate  (peroxisome)
   Genes: YER152C or HIS5 or AAT1 or AAT2
   Evidence: PMID 9288922

21. L-asparaginase (r_0680), EC 3.5.1.1
   H2O + L-asparagine → ammonium + L-aspartate  (extracellular)
   Genes: ASP1 or ASP3-1 or ASP3-2 or ASP3-3 or ASP3-4
   Evidence: PMID 3042786

Genes: PUT2, UGA1, AGX1, ASN2, ASN1, YML096W, YER152C, HIS5, AAT1, AAT2, GAD1, GDH1, GDH2, GDH3, GLT1, SNO2, SNZ1, SNO3, GLN1, GFA1, ALT2, ALT1, ASP1, ASP3-1, ASP3-2, ASP3-3, ASP3-4, UGA2, SRY1, NIT3